Flavobacterium_sp_S21_bc17_testmultiplegenomes (TheMEMOLab/SalmonMicrobialGenomeAtlas_SMGA), a genome-scale metabolic model of an organism or community that the file does not name: subsystems with one or two reactions

Benzoate degradation
1. 3-oxoadipate CoA-transferase (3OADPCOAT), EC 2.8.3.6
   3-Oxoadipate + Succinyl-CoA -> 3-Oxoadipyl-CoA + Succinate  (cytosol)
   Genes: Flavobacterium_sp._S21_bc17__testmultiplegenomes.RAST.CDS.3819 or Flavobacterium_sp._S21_bc17__testmultiplegenomes.RAST.CDS.3820

Aminobenzoate degradation
1. 4-Nitrophenyl phosphate phosphohydrolase (4NTPPH2)
   4-nitrophenyl phosphate(2-) + Water -> proton + hydrogenphosphate + 4-Hydroxynitrobenzene, p-Nitrophenol  (cytosol)
   Genes: Flavobacterium_sp._S21_bc17__testmultiplegenomes.RAST.CDS.616 or Flavobacterium_sp._S21_bc17__testmultiplegenomes.RAST.CDS.1657 or Flavobacterium_sp._S21_bc17__testmultiplegenomes.RAST.CDS.1156 or Flavobacterium_sp._S21_bc17__testmultiplegenomes.RAST.CDS.1266 or Flavobacterium_sp._S21_bc17__testmultiplegenomes.RAST.CDS.903
2. Acylamide aminohydrolase (BZAMAH)
   Benzamide + Water -> benzoate + Ammonium  (cytosol)
   Genes: Flavobacterium_sp._S21_bc17__testmultiplegenomes.RAST.CDS.1267 or Flavobacterium_sp._S21_bc17__testmultiplegenomes.RAST.CDS.3481

Nucleotide sugar metabolism
1. Glucose-1-Phosphate Thymidylyltransferase (G1PTT), EC 2.7.7.24
   dTTP + D-Glucose 1-phosphate + proton -> dTDP-glucose(2-) + Diphosphate  (cytosol)
   Genes: Flavobacterium_sp._S21_bc17__testmultiplegenomes.RAST.CDS.3658 or Flavobacterium_sp._S21_bc17__testmultiplegenomes.RAST.CDS.466
2. DTDPglucose 4, 6-Dehydratase (TDPGDH), EC 4.2.1.46
   dTDP-glucose(2-) -> dTDP-4-dehydro-6-deoxy-alpha-D-glucose(2-) + Water  (cytosol)
   Genes: Flavobacterium_sp._S21_bc17__testmultiplegenomes.RAST.CDS.464

Miscellaneous
1. Carboxylic Acid Dissociation (H2CO3D)
   Carbon dioxide + Water <-> proton + Bicarbonate  (cytosol)
   Genes: Flavobacterium_sp._S21_bc17__testmultiplegenomes.RAST.CDS.966 or Flavobacterium_sp._S21_bc17__testmultiplegenomes.RAST.CDS.998

Inorganic ion metabolism
1. Hg:NADP+ oxidoreductase (HGOR)
   Mercury + Nicotinamide adenine dinucleotide phosphate <-> proton + Hg2+ + Nicotinamide adenine dinucleotide phosphate - reduced  (cytosol)
   Genes: Flavobacterium_sp._S21_bc17__testmultiplegenomes.RAST.CDS.1086

Geraniol degradation
1. 3-hydroxy-3-(4-methylpent-3-en-1-yl)glutaryl-CoA acetate-lyase (HMPGCOAAL)
   3-Hydroxy-3-(4-methylpent-3-en-1-yl)glutaryl-CoA <-> 7-Methyl-3-oxo-6-octenoyl-CoA + Acetate  (cytosol)
   Genes: Flavobacterium_sp._S21_bc17__testmultiplegenomes.RAST.CDS.950

Nitrogen metabolism
1. nitric oxide dioxygenase (NODOx), EC 1.14.12.17
   Nicotinamide adenine dinucleotide - reduced + 2 Nitric oxide + 2 O2 -> proton + Nicotinamide adenine dinucleotide + 2 Nitrate  (cytosol)
   Genes: Flavobacterium_sp._S21_bc17__testmultiplegenomes.RAST.CDS.2814
2. nitric oxide dioxygenase (NODOy), EC 1.14.12.17
   Nicotinamide adenine dinucleotide phosphate - reduced + 2 Nitric oxide + 2 O2 -> proton + Nicotinamide adenine dinucleotide phosphate + 2 Nitrate  (cytosol)
   Genes: Flavobacterium_sp._S21_bc17__testmultiplegenomes.RAST.CDS.2814

Oxidative phosphorylation
1. Inorganic Diphosphatase (PPA), EC 3.6.1.1
   Water + Diphosphate -> proton + 2 hydrogenphosphate  (cytosol)
   Genes: Flavobacterium_sp._S21_bc17__testmultiplegenomes.RAST.CDS.253

Selenoamino acid metabolism
1. Selenomethionine Adenosyltransferase (SELMETAT), EC 2.5.1.6
   ATP + Water + selenomethionine -> hydrogenphosphate + Diphosphate + Se-Adenosylselenomethionine  (cytosol)
   Genes: Flavobacterium_sp._S21_bc17__testmultiplegenomes.RAST.CDS.258

CoA catabolism
1. ATP:Pantothenate 4-Phosphotransferase (r0679), EC 2.7.1.33
   N-[(R)-pantothenoyl]-L-cysteinate + ATP <-> N-((R)-4-Phosphopantothenoyl)-L-cysteine + ADP + proton  (cytosol)
   Genes: Flavobacterium_sp._S21_bc17__testmultiplegenomes.RAST.CDS.203